# Cardiolipin Biosynthesis CL(10:0/15:0/a-17:0/24:0) (SMP0177987)

Organism: Homo sapiens
Category: Metabolic

## Summary
Cardiolipin (CL) is an important component of the inner mitochondrial membrane where it constitutes about 20% of the total lipid composition. It is essential for the optimal function of numerous enzymes that are involved in mitochondrial energy metabolism (Wikipedia). Cardiolipin biosynthesis occurs mainly in the mitochondria, but there also exists an alternative synthesis route for CDP-diacylglycerol that takes place in the endoplasmic reticulum. This second route may supplement this pathway. All membrane-localized enzymes are coloured dark green in the image. First, dihydroxyacetone phosphate (or glycerone phosphate) from glycolysis is used by the cytosolic enzyme glycerol-3-phosphate dehydrogenase [NAD(+)] to synthesize sn-glycerol 3-phosphate. Second, the mitochondrial outer membrane enzyme glycerol-3-phosphate acyltransferase esterifies an acyl-group to the sn-1 position of sn-glycerol 3-phosphate to form 1-acyl-sn-glycerol 3-phosphate (lysophosphatidic acid or LPA). Third, the enzyme 1-acyl-sn-glycerol-3-phosphate acyltransferase converts LPA into phosphatidic acid (PA or 1,2-diacyl-sn-glycerol 3-phosphate) by esterifying an acyl-group to the sn-2 position of the glycerol backbone. PA is then transferred to the inner mitochondrial membrane to continue cardiolipin synthesis. Fourth, magnesium-dependent phosphatidate cytidylyltransferase catalyzes the conversion of PA into CDP-diacylglycerol. Fifth, CDP-diacylglycerol--glycerol-3-phosphate 3-phosphatidyltransferase synthesizes phosphatidylglycerophosphate (PGP). Sixth, phosphatidylglycerophosphatase and protein-tyrosine phosphatase dephosphorylates PGP to form phosphatidylglycerol (PG). Last, cardiolipin synthase catalyzes the synthesis of cardiolipin by transferring a phosphatidyl group from a second CDP-diacylglycerol to PG. It requires a divalent metal cation cofactor.

## References
PMID 16678169, PMID 21173190, PMID 22409430, PMID 18238778, PMID 16460752, PMID 24549054, PMID 7772607, PMID 14702039, PMID 17974005